One subsystem of R. opacus model B (LBLQMM/RhodococcusGSM), a genome-scale metabolic model of an organism or community that the file does not name: 12 reactions and 6 genes.
The model file names no subsystems; reactions are grouped by the subsystem or pathway that their identifiers have in BiGG, VMH, KEGG or MetaCyc, so a group may be only a fragment of its pathway.

1. Murein D,D-carboxypeptidase (murein5p3p) (periplasm), EC 3.4.16.4
   H2O + Two linked disacharide pentapeptide and tripeptide murein units (uncrosslinked, middle of chain) -> D-Alanine + Two linked disacharide tetrapeptide and tripeptide murein units (uncrosslinked, middle of chain)  (periplasm)
   Genes: WP_005244981.1

2. Murein L,D-carboxypeptidase (murein4p3p) (periplasm), EC 3.4.17.13
   H2O + Two linked disacharide tetrapeptide and tripeptide murein units (uncrosslinked, middle of chain) -> D-Alanine + Two linked disacharide tripeptide murein units (uncrosslinked, middle of chain)  (periplasm)

3. Murein polymerizing transglycosylase
   2 Undecaprenyl-diphospho-N-acetylmuramoyl-(N-acetylglucosamine)-L-ala-D-glu-meso-2,6-diaminopimeloyl-D-ala-D-ala [cytosol] -> 2 H+ [cytosol] + 2 Undecaprenyl diphosphate [cytosol] + Two linked disacharide pentapeptide murein units (uncrosslinked, middle of chain) [periplasm]
   Genes: WP_005249129.1 or WP_005249664.1 or WP_037182782.1

4. Murein crosslinking transpeptidase 1A:(A2pm->D-ala) (periplasm)
   Two linked disacharide pentapeptide murein units (uncrosslinked, middle of chain) -> D-Alanine + Two disacharide linked murein units, pentapeptide crosslinked tetrapeptide (A2pm->D-ala) (middle of chain)  (periplasm)
   Genes: WP_005243789.1 or WP_005246527.1

5. Murein D,D-carboxypeptidase (murein5px4p) (periplasm), EC 3.4.16.4
   H2O + Two disacharide linked murein units, pentapeptide crosslinked tetrapeptide (A2pm->D-ala) (middle of chain) -> D-Alanine + Two disacharide linked murein units, tetrapeptide corsslinked tetrapeptide (A2pm->D-ala) (middle of chain)  (periplasm)
   Genes: WP_005244981.1

6. Murein crosslinking transpeptidase 1B:(A2pm->A2pm) (periplasm)
   Two linked disacharide pentapeptide murein units (uncrosslinked, middle of chain) -> D-Alanyl-D-alanine + Two disacharide linked murein units, pentapeptide corsslinked tripeptide (A2pm->A2pm) (middle of chain)  (periplasm)
   Genes: WP_005243789.1 or WP_005246527.1

7. Murein D,D-carboxypeptidase (murein5p5p) (periplasm), EC 3.4.16.4
   H2O + Two linked disacharide pentapeptide murein units (uncrosslinked, middle of chain) -> D-Alanine + Two linked disacharide pentapeptide and tetrapeptide murein units (uncrosslinked, middle of chain)  (periplasm)
   Genes: WP_005244981.1

8. Murein D,D-carboxypeptidase (murein5p4p) (periplasm), EC 3.4.16.4
   H2O + Two linked disacharide pentapeptide and tetrapeptide murein units (uncrosslinked, middle of chain) -> D-Alanine + Two linked disacharide tetrapeptide murein units (uncrosslinked, middle of chain)  (periplasm)
   Genes: WP_005244981.1

9. Murein L,D-carboxypeptidase (murein4p4p) (periplasm), EC 3.4.17.13
   H2O + Two linked disacharide tetrapeptide murein units (uncrosslinked, middle of chain) -> D-Alanine + Two linked disacharide tetrapeptide and tripeptide murein units (uncrosslinked, middle of chain)  (periplasm)

10. Murein polymerizing transglycosylase 2 (three linked units)
   Undecaprenyl-diphospho-N-acetylmuramoyl-(N-acetylglucosamine)-L-ala-D-glu-meso-2,6-diaminopimeloyl-D-ala-D-ala [cytosol] + Two linked disacharide pentapeptide murein units (uncrosslinked, middle of chain) [periplasm] -> H+ [cytosol] + Undecaprenyl diphosphate [cytosol] + Three linked disacharide pentapeptide murein units (uncrosslinked, middle of chain) [periplasm]
   Genes: WP_005249129.1

11. Murein crosslinking transpeptidase 1A:(A2pm->D-ala) (periplasm)
   Three linked disacharide pentapeptide murein units (uncrosslinked, middle of chain) -> 2 D-Alanine + Three disacharide linked murein units (pentapeptide crosslinked tetrapeptide (A2pm->D-ala) tetrapeptide corsslinked tetrapeptide (A2pm->D-ala)) (middle of chain)  (periplasm)
   Genes: WP_005243789.1 or WP_005246527.1

12. Murein D,D-carboxypeptidase (murein5px4px4p) (periplasm), EC 3.4.16.4
   H2O + Three disacharide linked murein units (pentapeptide crosslinked tetrapeptide (A2pm->D-ala) tetrapeptide corsslinked tetrapeptide (A2pm->D-ala)) (middle of chain) -> D-Alanine + Three disacharide linked murein units (tetrapeptide crosslinked tetrapeptide (A2pm->D-ala) & tetrapeptide corsslinked tetrapeptide (A2pm->D-ala)) (middle of chain)  (periplasm)
   Genes: WP_005244981.1

Subsystem: Murein Biosynthesis